Universal-model-MNXref-all (YunliEricHsieh/IMIC): Reactions with no subsystem (part 120 of 226)
Organism: an organism or community that the file does not name
64337 reactions.

33258. MNXR122902_c
   3 H(+) + (9Z,12Z,15Z)-hexadecatrienoyl-CoA + 3 malonyl-CoA <-> 4 CO2 + (8Z,11Z)-5-(pentadeca-8,11,14-trien-1-yl)resorcinol + 4 CoA  (cytosol)

33259. MNXR122920_c
   3-oxotetradecanoyl-CoA + CO2 + CoA <-> H(+) + dodecanoyl-CoA + malonyl-CoA  (cytosol)

33260. MNXR131352_c
   dodecanoyl-CoA + Acetyldithio-CoA <-> 3-Oxotetradecanoyldithio-CoA + CoA  (cytosol)

33261. MNXR132961_c
   dodecanoyl-CoA + Ferricenium hexafluorophosphate <-> (2E)-dodecenoyl-CoA + Ferrocenium hexafluorophosphate  (cytosol)

33262. MNXR152820_c
   H(+) + NADH + (2E)-dodecenoyl-CoA <-> dodecanoyl-CoA + NAD(+)  (cytosol)

33263. MNXR137193_c
   dodecanoyl-CoA + malonyl-CoA <-> CO2 + 3-keto-C14-CoA + CoA  (cytosol)

33264. MNXR137248_c
   NADH + 3-keto-C14-CoA <-> 3-hydroxy-C14-CoA + NAD(+)  (cytosol)

33265. MNXR137270_c
   NADP(+) + 3-hydroxy-C14-CoA <-> 3-keto-C14-CoA + NADPH  (cytosol)

33266. MNXR137313_c
   acetyl-CoA + dodecanoyl-CoA + H2O <-> 3-keto-C14-CoA + CoA + O2  (cytosol)

33267. MNXR151613_c
   trans-2-C14-CoA + H2O <-> 3-hydroxy-C14-CoA  (cytosol)

33268. MNXR151614_c
   trans-2-C14-CoA <-> 3-hydroxy-C14-CoA  (cytosol)

33269. MNXR136839_c
   9-carboxy-3-hydroxynonanoyl-coa + NAD(+) <-> NADH + 9-carboxy-3-oxononanoyl-coa  (cytosol)

33270. MNXR136840_c
   9-carboxy-3-oxononanoyl-coa + CoA <-> acetyl-CoA + 7-carboxyheptanoyl-coa  (cytosol)

33271. MNXR136844_c
   4-carboxy-3-oxobutanoyl-coa + CoA <-> acetyl-CoA + malonyl-CoA  (cytosol)

33272. MNXR136847_c
   7-carboxy-3-oxoheptanoyl-coa + CoA <-> hexanedioyl-CoA + acetyl-CoA  (cytosol)

33273. MNXR152452_c
   3 H(+) + hexanedioyl-CoA + FAD <-> FADH2 + trans-2,3-didehydroadipoyl-CoA  (cytosol)

33274. MNXR144011_c
   5 H(+) + cis-3,4-dehydroadipyl-CoA <-> trans-2,3-didehydroadipoyl-CoA  (cytosol)

33275. MNXR152453_c
   H(+) + hexanedioyl-CoA + FAD <-> FADH2 + 2,3-didehydroadipyl-CoA  (cytosol)

33276. MNXR152451_c
   (3S)-3-hydroxyadipyl-CoA <-> 2,3-didehydroadipyl-CoA + H2O  (cytosol)

33277. MNXR192512_c
   5 H(+) + acetyl-CoA + 2,3-didehydroadipyl-CoA <-> CoA + 3-Oxo-5,6-dehydrosuberyl-CoA  (cytosol)

33278. MNXR145846_c
   3 H(+) + NADP(+) + 2-oxepin-2(3H)-ylideneacetyl-CoA + 2 H2O <-> 3-Oxo-5,6-dehydrosuberyl-CoA + NADPH  (cytosol)

33279. MNXR167021_c
   3 H(+) + NADP(+) + 2-oxepin-2(3H)-ylideneacetyl-CoA + 2 H2O <-> 3-Oxo-5,6-dehydrosuberyl-CoA + NADPH  (cytosol)

33280. MNXR192513_c
   5 H(+) + acetyl-CoA + 2,3-didehydroadipoyl-CoA <-> CoA + 3-Oxo-5,6-dehydrosuberyl-CoA  (cytosol)

33281. MNXR153931_c
   hexanedioyl-CoA + O2 + H2O <-> (3S)-3-hydroxyadipyl-CoA + H2O2  (cytosol)

33282. MNXR153932_c
   H(+) + (3S)-3-hydroxyadipyl-CoA + H2O <-> 3-Hydroxyadipic acid + CoA  (cytosol)

33283. MNXR177630_c
   acetyl-CoA + (3S)-3-hydroxyadipyl-CoA <-> 2-[(1R,6S)-1,6-dihydroxycyclohexa-2,4-dien-1-yl]acetyl-coA + CoA + 2 H2O  (cytosol)

33284. MNXR186018_c
   acetyl-CoA + (3S)-3-hydroxyadipyl-CoA + a reduced unknown two electron carrier <-> 2-[(1R,6S)-1,6-dihydroxycyclohexa-2,4-dien-1-yl]acetyl-coA + CoA + Acceptor + 2 H2O  (cytosol)

33285. MNXR132965_c
   Reduced acceptor + trans,cis,cis-2,4,7-Decatrienoyl-CoA <-> cis,cis-4,7-Decadienoyl-CoA + Acceptor  (cytosol)

33286. MNXR132966_c
   Reduced acceptor + (2E,4Z,7Z,10Z,13Z)-Hexadecapentaenoyl-CoA <-> all-cis-4,7,10,13-Hexadecatetraenoyl-CoA + Acceptor  (cytosol)

33287. MNXR132968_c
   Reduced acceptor + (2E)-octadecenoyl-CoA <-> octadecanoyl-CoA + Acceptor  (cytosol)

33288. MNXR132967_c
   octadecanoyl-CoA + Ferricenium hexafluorophosphate <-> (2E)-octenoyl-CoA + Ferrocenium hexafluorophosphate  (cytosol)

33289. MNXR132930_c
   octanoyl-CoA + Ferricenium hexafluorophosphate <-> (2E)-octenoyl-CoA + Ferrocenium hexafluorophosphate  (cytosol)

33290. MNXR151215_c
   octanoyl-CoA + O2 <-> (2E)-octenoyl-CoA + H2O2  (cytosol)

33291. MNXR152808_c
   octanoyl-CoA + FAD <-> 2 H(+) + FADH2 + (2E)-octenoyl-CoA  (cytosol)

33292. MNXR152814_c
   octanoyl-CoA + NAD(+) <-> H(+) + NADH + (2E)-octenoyl-CoA  (cytosol)

33293. MNXR153432_c
   (3S)-hydroxyoctanoyl-CoA <-> (2E)-octenoyl-CoA + H2O  (cytosol)

33294. MNXR155011_c
   (R)-carnitine + (2E)-octenoyl-CoA <-> CoA + (4S)-4-[(2E)-2-Octenoyloxy]-4-(trimethylammonio)butanoate  (cytosol)

33295. MNXR156129_c
   (3E)-octenoyl-CoA <-> (2E)-octenoyl-CoA  (cytosol)

33296. MNXR162535_c
   (2E)-octenoyl-CoA + H2O <-> (R)-Hydroxyoctanoyl-CoA  (cytosol)

33297. MNXR152615_c
   (R)-Hydroxyoctanoyl-CoA + sulfaniumyl group <-> (R)-3-Hydroxyoctanoyl-[acyl-carrier protein] + CoA  (cytosol)

33298. MNXR152639_c
   (R)-3-Hydroxyoctanoyl-[acyl-carrier protein] <-> Trans-Oct-2-enoyl-[acyl-carrier protein] + H2O  (cytosol)

33299. MNXR153930_c
   R-3-Hydroxyoctanoyl-acyl-carrier protein <-> Trans-Oct-2-enoyl-[acyl-carrier protein] + H2O  (cytosol)

33300. MNXR97867_c
   NADH + Trans-Oct-2-enoyl-[acyl-carrier protein] <-> NAD(+) + Octanoyl-ACP (n-C8:0ACP)  (cytosol)

33301. MNXR136843_c
   4-carboxy-3-hydroxybutanoyl-coa + NAD(+) <-> NADH + 4-carboxy-3-oxobutanoyl-coa  (cytosol)

33302. MNXR136846_c
   7-carboxy-3-hydroxyheptanoyl-coa + NAD(+) <-> NADH + 7-carboxy-3-oxoheptanoyl-coa  (cytosol)

33303. MNXR136854_c
   cis-3-hydroxytetradec-4-enoyl-coa + NAD(+) <-> NADH + cis-3-oxotetradec-4-enoyl-coa  (cytosol)

33304. MNXR136855_c
   cis-3-oxotetradec-4-enoyl-coa + CoA <-> (3Z)-dodecenoyl-CoA + acetyl-CoA  (cytosol)

33305. MNXR157337_c
   H(+) + NADH + (3Z)-dodecenoyl-CoA + acetyl-CoA + H2O2 <-> CoA + O2 + 5-Tetradecenoyl Coenzyme A + NAD(+) + H2O  (cytosol)

33306. MNXR136859_c
   cis-3-hydroxyhexadec-7-enoyl-coa + NAD(+) <-> NADH + cis-3-oxohexadec-7-enoyl-coa  (cytosol)

33307. MNXR136860_c
   cis-3-oxohexadec-7-enoyl-coa + CoA <-> acetyl-CoA + cis-tetradec-4-enoyl-coa  (cytosol)

33308. MNXR136865_c
   cis-3-oxooctadec-9-enoyl-coa + CoA <-> cis-hexadec-7-enoyl-coa + acetyl-CoA  (cytosol)

33309. MNXR136861_c
   cis-hexadec-7-enoyl-coa + FAD <-> FADH2 + trans,cis-hexadec-2,7-enoyl-coa  (cytosol)

33310. MNXR136858_c
   cis-3-hydroxyhexadec-7-enoyl-coa <-> trans,cis-hexadec-2,7-enoyl-coa + H2O  (cytosol)

33311. MNXR136862_c
   diphosphate + cis-hexadec-7-enoyl-coa + AMP <-> ATP + cis-hexadec-7-enoate + CoA  (cytosol)

33312. MNXR136898_c
   cis-hexadec-7-enoyl-coa + H2O <-> cis-hexadec-7-enoate + CoA  (cytosol)

33313. MNXR136928_c
   cis-hexadec-7-enoyl-coa + NADPH <-> cis-hexadec-7-enal + NADP(+) + CoA  (cytosol)

33314. MNXR136927_c
   NADH + cis-hexadec-7-enal <-> cis-hexadec-7-enol + NAD(+)  (cytosol)

33315. MNXR136864_c
   cis-3-hydroxyoctadec-9-enoyl-coa + NAD(+) <-> NADH + cis-3-oxooctadec-9-enoyl-coa  (cytosol)

33316. MNXR136868_c
   3-hydroxypentanoyl-coa + NAD(+) <-> NADH + 3-oxopentanoyl-coa  (cytosol)

33317. MNXR136869_c
   3-oxopentanoyl-coa + CoA <-> acetyl-CoA + propanoyl-CoA  (cytosol)

33318. MNXR136872_c
   acetyl-CoA + (2E)-butenoyl-CoA <-> trans-3-oxohex-4-enoyl-coa + CoA  (cytosol)

33319. MNXR136871_c
   NADH + trans-3-oxohex-4-enoyl-coa <-> trans-3-hydroxyhex-4-enoyl-coa + NAD(+)  (cytosol)

33320. MNXR136870_c
   trans,trans-hex-2,4-enoyl-coa + H2O <-> trans-3-hydroxyhex-4-enoyl-coa  (cytosol)

33321. MNXR136877_c
   H(+) + NADH + salicylaldehyde <-> salicyl alcohol + NAD(+)  (cytosol)

33322. MNXR117442_c
   H(+) + salicyl alcohol + 1-hydroxy-6-oxocyclohex-2-ene-1-carboxylate <-> (2-hydroxyphenyl)methyl 1-hydroxy-6-oxocyclohex-2-ene-1-carboxylate + H2O  (cytosol)

33323. MNXR176344_c
   beta-D-glucopyranoside, 2-[[[(1-hydroxy-6-oxo-2-cyclohexen-1-yl)carbonyl]oxy]methyl]phenyl + H2O <-> glucose + (2-hydroxyphenyl)methyl 1-hydroxy-6-oxocyclohex-2-ene-1-carboxylate  (cytosol)

33324. MNXR174125_c
   D-maltose <-> Oligosaccharides + glucose  (cytosol)

33325. MNXR174309_c
   Blood group substance A + H2O <-> Oligosaccharides  (cytosol)

33326. MNXR174310_c
   Oligosaccharides <-> KERATAN-6-SULFATE + H2O  (cytosol)

33327. MNXR174332_c
   Oligosaccharides <-> Polysaccharide + H2O  (cytosol)

33328. MNXR174376_c
   1-2-Beta-D-Glucans + H2O <-> Oligosaccharides  (cytosol)

33329. MNXR176522_c
   Blood group substance B + H2O <-> Oligosaccharides  (cytosol)

33330. MNXR174375_c
   DEXTRAN + H2O <-> glucose  (cytosol)

33331. MNXR176137_c
   2,4,4',6-tetrahydroxydibenzoylmethane + glucose <-> 6C-glucosyl-2-hydroxynaringenin + H2O  (cytosol)

33332. MNXR117093_c
   6C-glucosyl-2-hydroxynaringenin <-> H(+) + vitexin + H2O  (cytosol)

33333. MNXR110567_c
   vitexin <-> apigenin  (cytosol)

33334. MNXR110570_c
   isovitexin <-> apigenin  (cytosol)

33335. MNXR134276_c
   (E)-4-coumaroyl-CoA + 3 malonyl-CoA <-> 3 CO2 + 4 CoA + apigenin  (cytosol)

33336. MNXR149624_c
   luteolin + NADP(+) + H2O <-> H(+) + O2 + NADPH + apigenin  (cytosol)

33337. MNXR149690_c
   3 H(+) + O2 + 2 NADPH + apigenin <-> 2-hydroxy-2,3-dihydrogenistein + 2 NADP(+) + H2O  (cytosol)

33338. MNXR139470_c
   H(+) + genistein + H2O <-> 2-hydroxy-2,3-dihydrogenistein  (cytosol)

33339. MNXR150080_c
   H(+) + O2 + (2S)-naringenin + NADPH <-> 2-hydroxy-2,3-dihydrogenistein + NADP(+) + H2O  (cytosol)

33340. MNXR176136_c
   2,4,4',6-tetrahydroxydibenzoylmethane <-> 2-hydroxy-2,3-dihydrogenistein + H2O  (cytosol)

33341. MNXR176719_c
   H(+) + O2 + naringenin + NADPH <-> 2-hydroxy-2,3-dihydrogenistein + NADP(+) + H2O  (cytosol)

33342. MNXR176993_c
   2-hydroxy-2,3-dihydrogenistein + NADP(+) + H2O <-> O2 + NADPH + apigenin  (cytosol)

33343. MNXR151571_c
   tricetin + 2 NADP(+) <-> 2 O2 + 2 NADPH + apigenin  (cytosol)

33344. MNXR151572_c
   tricetin + 2 NADP(+) + 2 H2O <-> 2 H(+) + 2 O2 + 2 NADPH + apigenin  (cytosol)

33345. MNXR163747_c
   [Reduced NADPH---hemoprotein reductase] + O2 + (2S)-naringenin <-> [Oxidized NADPH---hemoprotein reductase] + apigenin + 2 H2O  (cytosol)

33346. MNXR150873_c
   (3E,7E)-4,8,12-trimethyltrideca 1,3,7,11-tetraene + but-3-en-2-one + [Oxidized NADPH---hemoprotein reductase] + 2 H2O <-> [Reduced NADPH---hemoprotein reductase] + O2 + (6E,10E)-geranyllinalool  (cytosol)

33347. MNXR150915_c
   monacolin L carboxylate + [Oxidized NADPH---hemoprotein reductase] + 2 H2O <-> dihydromonacolin L carboxylate + [Reduced NADPH---hemoprotein reductase] + O2  (cytosol)

33348. MNXR150916_c
   monacolin L carboxylate + an oxidized flavin + 2 H2O <-> dihydromonacolin L carboxylate + a reduced flavin + O2  (cytosol)

33349. MNXR150728_c
   (+)-artemisinic alcohol + a reduced flavin + O2 <-> an oxidized flavin + (+)-artemisinic aldehyde + 2 H2O  (cytosol)

33350. MNXR150730_c
   (+)-artemisinate + an oxidized flavin + H2O <-> a reduced flavin + O2 + (+)-artemisinic aldehyde  (cytosol)

33351. MNXR150736_c
   ent-kaur-16-ene + 3 a reduced flavin + 3 O2 <-> ent-kaur-16-en-19-oate + 3 an oxidized flavin + 4 H2O  (cytosol)

33352. MNXR149475_c
   H(+) + ent-kaur-16-en-19-oate + O2 + NADPH <-> NADP(+) + ent-7alpha-hydroxykaur-16-en-19-oate + H2O  (cytosol)

33353. MNXR136700_c
   H(+) + O2 + NADPH + 19-hydroxyandrost-4-ene-3,17-dione <-> NADP(+) + 19-oxo-androst-4-ene-3,17-dione + 2 H2O  (cytosol)

33354. MNXR136791_c
   2 H(+) + H2 + 2 Cinchoninone + NADPH <-> NADP(+) + Cinchonidine + cinchonine  (cytosol)

33355. MNXR136890_c
   cis-3-hydroxytetradec-4-enoyl-acp + NADP(+) <-> cis-3-oxotetradec-4-enoyl-acp + NADPH  (cytosol)

33356. MNXR136895_c
   cis-3-hydroxyhexadec-7-enoyl-acp + NADP(+) <-> cis-3-oxohexadec-7-enoyl-acp + NADPH  (cytosol)

33357. MNXR136903_c
   cis-3-hydroxyoctadec-9-enoyl-acp + NADP(+) <-> cis-3-oxooctadec-9-enoyl-acp + NADPH  (cytosol)

33358. MNXR137166_c
   N-acetyl-L-glutamate 5-semialdehyde + NADP(+) + phosphate <-> N-acetyl-L-gamma-glutamyl-phosphate + NADPH  (cytosol)

33359. MNXR137225_c
   3-hydroxyoctanoyl-acp + NADP(+) <-> 3-oxooctanoyl-acp + NADPH  (cytosol)

33360. MNXR152680_c
   NADP(+) + (3R)-3-Hydroxyoctanoyl-[acyl-carrier protein] <-> 3-oxooctanoyl-acp + NADPH  (cytosol)

33361. MNXR177490_c
   NADP(+) + O-(S-3R-hydroxyoctanoylpantetheine-4'-phosphoryl)-L-serine residue <-> 3-oxooctanoyl-acp + NADPH  (cytosol)

33362. MNXR177533_c
   malonyl-CoA + Hexanoyl-ACP <-> CO2 + CoA + 3-oxooctanoyl-acp  (cytosol)

33363. MNXR186114_c
   CO2 + 2 NADP(+) + 3-oxooctanoyl-acp + ACP + H2O <-> 3-Oxohexanoyl-[acp] + Malonyl-acyl-carrierprotein- + 2 NADPH  (cytosol)

33364. MNXR177532_c
   malonyl-CoA + Butyryl-ACP <-> CO2 + CoA + 3-Oxohexanoyl-[acp]  (cytosol)

33365. MNXR179811_c
   4 CO2 + 4 3-Oxohexanoyl-[acp] + 15 ACP <-> 15 Butyryl-ACP + 4 Malonyl-acyl-carrierprotein-  (cytosol)

33366. MNXR177489_c
   NADP(+) + Butyryl-ACP <-> O-(S-2E-butenoylpantetheine-4'-phosphoryl)-L-serine residue + NADPH  (cytosol)

33367. MNXR177538_c
   NADH + O-(S-2E-butenoylpantetheine-4'-phosphoryl)-L-serine residue <-> Butyryl-ACP + NAD(+)  (cytosol)

33368. MNXR137246_c
   NADH + 3-keto-C18-CoA <-> 3-hydroxy-C18-CoA + NAD(+)  (cytosol)

33369. MNXR137272_c
   NADP(+) + 3-hydroxy-C18-CoA <-> 3-keto-C18-CoA + NADPH  (cytosol)

33370. MNXR137195_c
   malonyl-CoA + hexadecanoyl-CoA <-> CO2 + 3-keto-C18-CoA + CoA  (cytosol)

33371. MNXR137311_c
   acetyl-CoA + hexadecanoyl-CoA <-> 3-keto-C18-CoA + CoA  (cytosol)

33372. MNXR151609_c
   trans-2-C18-CoA + H2O <-> 3-hydroxy-C18-CoA  (cytosol)

33373. MNXR151610_c
   trans-2-C18-CoA <-> 3-hydroxy-C18-CoA  (cytosol)

33374. MNXR137247_c
   NADH + 3-keto-C16-CoA <-> 3-hydroxy-C16-CoA + NAD(+)  (cytosol)

33375. MNXR137271_c
   NADP(+) + 3-hydroxy-C16-CoA <-> 3-keto-C16-CoA + NADPH  (cytosol)

33376. MNXR137194_c
   tetradecanoyl-CoA + malonyl-CoA <-> CO2 + 3-keto-C16-CoA + CoA  (cytosol)

33377. MNXR137312_c
   acetyl-CoA + tetradecanoyl-CoA <-> 3-keto-C16-CoA + CoA  (cytosol)

33378. MNXR151611_c
   trans-2-C16-CoA + H2O <-> 3-hydroxy-C16-CoA  (cytosol)

33379. MNXR151612_c
   trans-2-C16-CoA <-> 3-hydroxy-C16-CoA  (cytosol)

33380. MNXR137249_c
   3-hydroxylauroyl-CoA + NAD(+) <-> NADH + 3-keto-dodecanoyl-CoA  (cytosol)

33381. MNXR137314_c
   3-keto-dodecanoyl-CoA + CoA <-> decanoyl-CoA + acetyl-CoA  (cytosol)

33382. MNXR132914_c
   decanoyl-CoA + Ferricenium hexafluorophosphate <-> (2E)-decenoyl-CoA + Ferrocenium hexafluorophosphate  (cytosol)

33383. MNXR148962_c
   decanoyl-CoA + NADP(+) <-> H(+) + (2E)-decenoyl-CoA + NADPH  (cytosol)

33384. MNXR151253_c
   (2E)-decenoyl-CoA <-> (3E)-decenoyl-CoA  (cytosol)

33385. MNXR140487_c
   acetyl-CoA + (3E)-decenoyl-CoA <-> (5E)-3-oxo-dodec-5-enoyl-CoA + CoA  (cytosol)

33386. MNXR140486_c
   H(+) + NADH + (5E)-3-oxo-dodec-5-enoyl-CoA <-> (3R)-hydroxy-5-trans-dodecenoyl-CoA + NAD(+)  (cytosol)

33387. MNXR118939_c
   (2E,5E)-dodeca-2,5-dienoyl-CoA + H2O <-> (3R)-hydroxy-5-trans-dodecenoyl-CoA  (cytosol)

33388. MNXR137250_c
   3-hydroxydecanoyl-CoA + NAD(+) <-> NADH + 3-keto-decanoyl-CoA  (cytosol)

33389. MNXR137315_c
   3-keto-decanoyl-CoA + CoA <-> octanoyl-CoA + acetyl-CoA  (cytosol)

33390. MNXR113917_c
   L-cysteinyl group + octanoyl-CoA <-> CoA + S-Octanoyl-L-cysteinyl-protein  (cytosol)

33391. MNXR119034_c
   octanoyl-CoA + [pyruvate dehydrogenase E2 lipoyl-carrier protein]-L-lysine <-> a [pyruvate dehydrogenase E2 protein] N6-octanoyl-L-lysine + CoA  (cytosol)

33392. MNXR119036_c
   octanoyl-CoA + [2-oxoglutarate dehydrogenase E2 lipoyl-carrier protein]-L-lysine <-> a [2-oxoglutarate-dehydrogenase E2 protein] N6-octanoyl-L-lysine + CoA  (cytosol)

33393. MNXR185314_c
   2 (S)-S-adenosyl-L-methionine + a [2-oxoglutarate-dehydrogenase E2 protein] N6-octanoyl-L-lysine + 2 a sulfurated + 2 a reduced [2Fe-2S] ferredoxin <-> 2 5'-deoxyadenosine + 2 an oxidized [2Fe-2S] ferredoxin + Oxo-glutarate-dehydrogenase-lipoyl + 2 L-methionine + 2 an unsulfurated  (cytosol)

33394. MNXR184175_c
   Chlorophyllide-e + 2 5'-deoxyadenosine + 2 L-methionine <-> CPD-18867 + 2 (S)-S-adenosyl-L-methionine + H2O  (cytosol)

33395. MNXR184224_c
   CPD-18867 + S-adenosyl-L-homocysteine <-> CPD-18866 + (S)-S-adenosyl-L-methionine  (cytosol)

33396. MNXR183872_c
   CPD-18866 + (2E,6E)-farnesyl diphosphate <-> diphosphate + bacteriochlorophyll d  (cytosol)

33397. MNXR186441_c
   CPD-18866 <-> 3-vinyl-bacteriochlorophyllide-d + H2O  (cytosol)

33398. MNXR184258_c
   2 (S)-S-adenosyl-L-methionine + acetyl-CoA + 5 malonyl-CoA + 5 NADPH + ACP <-> 2 S-adenosyl-L-homocysteine + 5 CO2 + an 8,10-dimethyl-3-oxo-4,6,8-dodecatrienoyl-[acp] + 5 NADP(+) + 6 CoA + 4 H2O  (cytosol)

33399. MNXR184305_c
   (S)-S-adenosyl-L-methionine + 1-4-alpha-D-galacturonosyl <-> S-adenosyl-L-homocysteine + Pectin  (cytosol)

33400. MNXR184340_c
   (S)-S-adenosyl-L-methionine + xanthohumol <-> H(+) + S-adenosyl-L-homocysteine + 4'-O-methylxanthohumol  (cytosol)

33401. MNXR184361_c
   (S)-S-adenosyl-L-methionine + a guanine1207 in 16S rRNA <-> S-adenosyl-L-homocysteine + tRNA containing 2'-O-methylguanosine  (cytosol)

33402. MNXR184372_c
   (S)-S-adenosyl-L-methionine + xanthosine <-> S-adenosyl-L-homocysteine  (cytosol)

33403. MNXR184388_c
   (S)-S-adenosyl-L-methionine + xanthine <-> S-adenosyl-L-homocysteine  (cytosol)

33404. MNXR184447_c
   2 (S)-S-adenosyl-L-methionine + acetyl-CoA + 4 malonyl-CoA + 4 NADPH + ACP <-> 2 S-adenosyl-L-homocysteine + 4 CO2 + a 6,8-dimethyl-3-oxo-4,6-decadienoyl-[acp] + 4 NADP(+) + 5 CoA + 3 H2O  (cytosol)

33405. MNXR184546_c
   3 (S)-S-adenosyl-L-methionine + ORNITHINE-LIPIDS <-> 3 S-adenosyl-L-homocysteine + NNN-Trimethyl-Ornithine-Lipid  (cytosol)

33406. MNXR184571_c
   (S)-S-adenosyl-L-methionine + G5-pppR-mRNAs <-> S-adenosyl-L-homocysteine  (cytosol)

33407. MNXR184574_c
   (S)-S-adenosyl-L-methionine + N-terminal-XPK <-> S-adenosyl-L-homocysteine  (cytosol)

33408. MNXR184586_c
   (S)-S-adenosyl-L-methionine + an R-Hmp-MeVal-Phe-MePhe-Pro-alle-MeVal-Leu-[acp] + L-valine + ATP + O2 + NADPH <-> diphosphate + S-adenosyl-L-homocysteine + an R-Hmp-MeVal-Phe-MePhe-Pro-alle-MeVal-Leu-MeVal-[acp] + NADP(+) + AMP + H2O  (cytosol)

33409. MNXR184633_c
   (S)-S-adenosyl-L-methionine + 2,4-dibromo-6-(2,4-dibromo-6-hydroxyphenoxy)phenol <-> H(+) + S-adenosyl-L-homocysteine + 3,5-dibromo-2-(3,5-dibromo-2-methoxyphenoxy)phenol  (cytosol)

33410. MNXR184639_c
   (S)-S-adenosyl-L-methionine + an [L-cysteine desulfurase] <-> S-adenosyl-L-homocysteine + S-methyl-L-cysteine residue  (cytosol)

33411. MNXR184648_c
   (S)-S-adenosyl-L-methionine + BCCP-monomers <-> S-adenosyl-L-homocysteine + Histone N6-methyl-L-lysine  (cytosol)

33412. MNXR184700_c
   (S)-S-adenosyl-L-methionine + adenine1408 in 16S rRNA <-> S-adenosyl-L-homocysteine + 23S-rRNA-N6-methyladenine1618  (cytosol)

33413. MNXR184712_c
   (S)-S-adenosyl-L-methionine + Cytochrome-c-N-O-methyl-arginines <-> S-adenosyl-L-homocysteine + N(omega),N(omega)-dimethyl-L-arginine residue  (cytosol)

33414. MNXR184775_c
   (S)-S-adenosyl-L-methionine + N-Methyl-Ornithine-Lipid <-> S-adenosyl-L-homocysteine + NN-Dimethyl-Ornithine-Lipid  (cytosol)

33415. MNXR184958_c
   (S)-S-adenosyl-L-methionine + CPD-18684 <-> S-adenosyl-L-homocysteine + CPD-18579  (cytosol)

33416. MNXR185121_c
   (S)-S-adenosyl-L-methionine + a 4'-hydroxyflavanone <-> S-adenosyl-L-homocysteine + 4-Methoxyflavanones  (cytosol)

33417. MNXR185203_c
   3V[E,M]-bacteriochlorophyllide d + (S)-S-adenosyl-L-methionine <-> 3V[E,E]-bacteriochlorophyllide d + S-adenosyl-L-homocysteine  (cytosol)

33418. MNXR184145_c
   (31R)-8,12-diethylbacteriochlorophyllide d <-> 3V[E,E]-bacteriochlorophyllide d + H2O  (cytosol)

33419. MNXR185265_c
   (S)-S-adenosyl-L-methionine + Phenolphthiotriol <-> S-adenosyl-L-homocysteine + Phenolphthiocerols  (cytosol)

33420. MNXR185342_c
   a 5'-(N7-methyl 5'-triphosphoguanosine)-(N6,2'-O-dimethyladenosine)-[mRNA] + S-adenosyl-L-homocysteine <-> m7G5-pppAm-mRNAs + (S)-S-adenosyl-L-methionine  (cytosol)

33421. MNXR184409_c
   2 (S)-S-adenosyl-L-methionine + 2 Reduced-ferredoxins + an [Fe-S] cluster scaffold protein carrying a [4Fe-4S]+2 cluster + a [lipoyl-carrier protein] N6-octanoyl-L-lysine <-> 2 5'-deoxyadenosine + 2 hydrogen sulfide + (R)-N(6)-dihydrolipoyl-L-lysine residue + 2 Oxidized-ferredoxins + 4 Fe(2+) + 2 L-methionine + an [Fe-S] cluster scaffold protein  (cytosol)

33422. MNXR184519_c
   7-dihydroxy-bacteriochlorophyllide-d + 5'-deoxyadenosine + L-methionine <-> 7-hydroxy-bacteriochlorophyllide-d + (S)-S-adenosyl-L-methionine + H2O  (cytosol)

33423. MNXR186716_c
   7-hydroxy-bacteriochlorophyllide-d + 5'-deoxyadenosine + L-methionine <-> Bacteriochlorophyllide-d + (S)-S-adenosyl-L-methionine + H2O  (cytosol)

33424. MNXR187947_c
   Bacteriochlorophyllide-d + 2 (S)-S-adenosyl-L-methionine + H2O <-> Bacteriochlorophyllide-f + 2 5'-deoxyadenosine + 2 L-methionine  (cytosol)

33425. MNXR187834_c
   7-dihydroxy-bacteriochlorophyllide-d <-> Bacteriochlorophyllide-f + H2O  (cytosol)

33426. MNXR185088_c
   (S)-S-adenosyl-L-methionine + 13(1)-Oxo-Mg-protoporphyrin IX 13-monomethyl ester <-> H(+) + 5'-deoxyadenosine + L-methionine + Divinylprotochlorophyllide  (cytosol)

33427. MNXR185573_c
   2 (S)-S-adenosyl-L-methionine + Fe-coproporphyrin III <-> 2 5'-deoxyadenosine + 2 CO2 + 2 L-methionine + Heme  (cytosol)

33428. MNXR185715_c
   (31R)-8,12-diethyl-71-hydroxybacteriochlorophyllide c + 5'-deoxyadenosine + L-methionine <-> (31R)-8,12-diethylbacteriochlorophyllide c + (S)-S-adenosyl-L-methionine + H2O  (cytosol)

33429. MNXR185760_c
   diphosphate + (31R)-8,12-diethylbacteriochlorophyll c <-> (31R)-8,12-diethylbacteriochlorophyllide c + (2E,6E)-farnesyl diphosphate  (cytosol)

33430. MNXR186151_c
   (31R)-8,12-diethylbacteriochlorophyllide d + (S)-S-adenosyl-L-methionine <-> (31R)-8,12-diethylbacteriochlorophyllide c + S-adenosyl-L-homocysteine  (cytosol)

33431. MNXR187278_c
   (31R)-8,12-diethylbacteriochlorophyllide c + 2 (S)-S-adenosyl-L-methionine + H2O <-> (31R)-8,12-diethylbacteriochlorophyllide e + 2 5'-deoxyadenosine + 2 L-methionine  (cytosol)

33432. MNXR186087_c
   (31R)-8,12-diethylbacteriochlorophyllide e + (2E,6E)-farnesyl diphosphate <-> diphosphate + (31R)-8,12-diethylbacteriochlorophyll e  (cytosol)

33433. MNXR186237_c
   7-hydroxy-bacteriochlorophyllide-c + 5'-deoxyadenosine + L-methionine <-> CPD-18867 + (S)-S-adenosyl-L-methionine + H2O  (cytosol)

33434. MNXR184924_c
   CPD-18867 + (2E,6E)-farnesyl diphosphate <-> diphosphate + Bacterio-chlorophyll c  (cytosol)

33435. MNXR184932_c
   (S)-S-adenosyl-L-methionine + salicylate + 2 L-cysteine + NADPH <-> NADP(+) + pyochelin I + 4 H2O  (cytosol)

33436. MNXR137228_c
   3-hydroxytetradecanoyl-acp + NADP(+) <-> 3-oxotetradecanoyl-acp + NADPH  (cytosol)

33437. MNXR152663_c
   NADP(+) + (3R)-3-Hydroxytetradecanoyl-[acyl-carrier protein] <-> 3-oxotetradecanoyl-acp + NADPH  (cytosol)

33438. MNXR177536_c
   malonyl-CoA + Dodecanoyl-ACP <-> CO2 + CoA + 3-oxotetradecanoyl-acp  (cytosol)

33439. MNXR184956_c
   3-oxotetradecanoic acid + ACP <-> 3-oxotetradecanoyl-acp + H2O  (cytosol)

33440. MNXR137229_c
   3-hydroxypalmitoyl-acp + NADP(+) <-> 3-oxohexadecanoyl-acp + NADPH  (cytosol)

33441. MNXR152666_c
   NADP(+) + (3R)-3-Hydroxypalmitoyl-[acyl-carrier protein] <-> 3-oxohexadecanoyl-acp + NADPH  (cytosol)

33442. MNXR177493_c
   CO2 + 3-oxohexadecanoyl-acp + ACP <-> O-(S-tetradecanoylpantetheine-4'-phosphoryl)-L-serine residue + Malonyl-acyl-carrierprotein-  (cytosol)

33443. MNXR175815_c
   tetradecanoate + ACP <-> O-(S-tetradecanoylpantetheine-4'-phosphoryl)-L-serine residue + H2O  (cytosol)

33444. MNXR177537_c
   malonyl-CoA + O-(S-tetradecanoylpantetheine-4'-phosphoryl)-L-serine residue <-> CO2 + CoA + 3-oxohexadecanoyl-acp  (cytosol)

33445. MNXR177494_c
   O-(S-3R-hydroxyhexadecanoylpantetheine-4'-phosphoryl)-L-serine residue + NADP(+) <-> 3-oxohexadecanoyl-acp + NADPH  (cytosol)

33446. MNXR187767_c
   3-oxopalmitic acid + ACP <-> 3-oxohexadecanoyl-acp + H2O  (cytosol)

33447. MNXR179118_c
   O-(S-tetradecanoylpantetheine-4'-phosphoryl)-L-serine residue + KDO(2)-lipid IV(A) with laurate <-> alpha-Kdo-(2->4)-alpha-Kdo-(2->6)-lipid A + ACP  (cytosol)

33448. MNXR163701_c
   6 H(+) + alpha-Kdo-(2->4)-alpha-Kdo-(2->6)-lipid A + H2O <-> 3'-O-Deacylated KDO2-lipid A + (R)-3-(Tetradecanoyloxy)tetradecanoic acid  (cytosol)

33449. MNXR163713_c
   CO2 + succinate + (S)-2-Hydroxymyristate-modified lipid A <-> 6 H(+) + 2-oxoglutarate + alpha-Kdo-(2->4)-alpha-Kdo-(2->6)-lipid A + O2  (cytosol)

33450. MNXR148018_c
   2-oxoglutarate + Aromatic amino acid <-> Aromatic oxo acid + L-glutamate  (cytosol)

33451. MNXR147497_c
   Long-chain carboxylate + L-glutamate <-> N-Long-chain-fatty-acyl-L-glutamate + H2O  (cytosol)

33452. MNXR147498_c
   Long-chain carboxylate + L-glutamate <-> N-Long-chain-fatty-acyl-L-glutamate + H2O  (cytosol)

33453. MNXR148069_c
   5-amino-2-oxopentanoate + L-glutamate <-> H(+) + 2-oxoglutarate + ornithine  (cytosol)

33454. MNXR148055_c
   CO2 + succinate + Procollagen trans-3-hydroxy-L-proline <-> 2-oxoglutarate + O2 + Procollagen L-proline  (cytosol)

33455. MNXR148056_c
   CO2 + succinate + Procollagen trans-3-hydroxy-L-proline <-> 2-oxoglutarate + O2 + L-proline residue  (cytosol)

33456. MNXR148057_c
   CO2 + succinate + Procollagen trans-4-hydroxy-L-proline <-> 2-oxoglutarate + O2 + Procollagen L-proline  (cytosol)

33457. MNXR148058_c
   CO2 + succinate + Procollagen trans-4-hydroxy-L-proline <-> 2-oxoglutarate + O2 + Procollagen L-proline  (cytosol)

33458. MNXR148059_c
   CO2 + succinate + Procollagen trans-4-hydroxy-L-proline <-> 2-oxoglutarate + O2 + L-proline residue  (cytosol)

33459. MNXR148070_c
   5-amino-2-oxopentanoate + L-glutamate <-> 2-oxoglutarate + L-ornithine  (cytosol)

33460. MNXR148083_c
   (4R)-4-hydroxy-2-oxoglutarate + L-glutamate <-> 2-oxoglutarate + (4S)-4-hydroxy-L-glutamate  (cytosol)

33461. MNXR148322_c
   CO2 + succinate + scopolamine + H2O <-> 2-oxoglutarate + (6S)-Hydroxyhyoscyamine + O2  (cytosol)

33462. MNXR148371_c
   CO2 + succinate + gibberellin A19 + H2O <-> 2-oxoglutarate + gibberellin A44 + O2  (cytosol)

33463. MNXR148373_c
   gibberellin A29 + CO2 + succinate <-> Gibberellin A20 + 2-oxoglutarate + O2  (cytosol)

33464. MNXR148374_c
   H(+) + gibberellin A29 + CO2 + succinate <-> Gibberellin A20 + 2-oxoglutarate + O2  (cytosol)

33465. MNXR149505_c
   Gibberellin A20 <-> gibberellin A9  (cytosol)

33466. MNXR149498_c
   gibberellin A9 + CO2 <-> gibberellin A24  (cytosol)

33467. MNXR110151_c
   gibberellin A19 <-> gibberellin A24  (cytosol)

33468. MNXR149499_c
   gibberellin A9 + CO2 <-> gibberellin A24  (cytosol)

33469. MNXR152417_c
   CO2 + succinate + gibberellin A24 + H2O <-> 2-oxoglutarate + O2 + gibberellin A15  (cytosol)

33470. MNXR148375_c
   H(+) + CO2 + succinate + (6S)-Hydroxyhyoscyamine <-> 2-oxoglutarate + L-hyoscyamine + O2  (cytosol)

33471. MNXR148538_c
   CO2 + succinate + Peptide 3-hydroxy-L-aspartate <-> 2-oxoglutarate + O2 + Peptide L-aspartate  (cytosol)

33472. MNXR148539_c
   CO2 + succinate + Peptide 3-hydroxy-L-aspartate <-> 2-oxoglutarate + O2 + Protein aspartate  (cytosol)

33473. MNXR148632_c
   H(+) + CO2 + succinate + pelargonidin + 2 H2O <-> 2-oxoglutarate + (2R,3S,4S)-3,4-leucopelargonidin + O2  (cytosol)

33474. MNXR148633_c
   H(+) + CO2 + succinate + (4S)-2,3-dehydroleucopelargonidin + H2O <-> 2-oxoglutarate + (2R,3S,4S)-3,4-leucopelargonidin + O2  (cytosol)

33475. MNXR148791_c
   UDP-N-acetylbacillosamine + 2-oxoglutarate <-> L-glutamate + UDP-2-acetamido-2,6-dideoxy-alpha-D-xylo-hex-4-ulose  (cytosol)

33476. MNXR148792_c
   UDP-2-acetamido-4-amino-2,4,6-trideoxyglucose + 2-oxoglutarate <-> UDP-2-acetamido-2,6-dideoxy-beta-D-gluco-hex-4-ulose + L-glutamate  (cytosol)

33477. MNXR165964_c
   UDP-N-acetylbacillosamine + 2-oxoglutarate <-> UDP-2-acetamido-2,6-dideoxy-beta-D-gluco-hex-4-ulose + L-glutamate  (cytosol)

33478. MNXR176640_c
   UDP-N-acetyl-alpha-D-glucosamine <-> UDP-2-acetamido-2,6-dideoxy-beta-D-gluco-hex-4-ulose + H2O  (cytosol)

33479. MNXR176647_c
   UDP-2-acetamido-2,6-dideoxy-beta-D-gluco-hex-4-ulose <-> UDP-2-acetamido-2,6-dideoxy-alpha-D-xylo-hex-4-ulose  (cytosol)

33480. MNXR192699_c
   UDP-2-acetamido-2,6-dideoxy-alpha-D-galactose <-> UDP-2-acetamido-2,6-dideoxy-alpha-D-xylo-hex-4-ulose  (cytosol)

33481. MNXR192700_c
   UDP-N-acetyl-alpha-D-quinovosamine + NADP(+) <-> H(+) + NADPH + UDP-2-acetamido-2,6-dideoxy-alpha-D-xylo-hex-4-ulose  (cytosol)

33482. MNXR149569_c
   dTDP-3-dehydro-4,6-dideoxy-alpha-D-glucose + L-glutamate <-> 2-oxoglutarate + dTDP-3-amino-3,4,6-trideoxy-alpha-D-glucose  (cytosol)

33483. MNXR149116_c
   CO2 + succinate + gibberellin A44 <-> 2-oxoglutarate + gibberellin A53 + O2  (cytosol)

33484. MNXR149508_c
   H(+) + gibberellin A4 + CO2 + succinate <-> gibberellin A9 + 2-oxoglutarate + O2  (cytosol)

33485. MNXR149510_c
   H(+) + gibberellin A9 + 2-oxoglutarate + O2 <-> Gibberellin A51 + CO2 + succinate  (cytosol)

33486. MNXR149518_c
   Gibberellin A51 <-> gibberellin A51-catabolite  (cytosol)

33487. MNXR179420_c
   Gibberellin A51 + 2-oxoglutarate + O2 <-> CO2 + succinate + gibberellin A51-catabolite  (cytosol)

33488. MNXR149512_c
   Gibberellin A4 + 2-oxoglutarate + O2 <-> Gibberellin A34 + CO2 + succinate  (cytosol)

33489. MNXR149516_c
   Gibberellin A34 <-> Gibberellin A34-catabolite  (cytosol)

33490. MNXR179432_c
   Gibberellin A34 + 2-oxoglutarate + O2 <-> CO2 + succinate + Gibberellin A34-catabolite  (cytosol)

33491. MNXR149779_c
   2 H(+) + CO2 + succinate + gibberellin A19 <-> 2-oxoglutarate + O2 + gibberellin A44  (cytosol)

33492. MNXR149570_c
   dTDP-3-oxo-4,6-dideoxy-D-glucose + L-glutamate <-> 2-oxoglutarate + dTDP-3-amino-3,4,6-trideoxy-D-glucose  (cytosol)

33493. MNXR149780_c
   H(+) + CO2 + succinate + gibberellin A19 <-> 2-oxoglutarate + O2 + gibberellin A44 (closed lactone form)  (cytosol)

33494. MNXR149850_c
   2-oxoglutarate + L-arogenate <-> prephenate + L-glutamate  (cytosol)

33495. MNXR146103_c
   NADH + CO2 + 3-(4-hydroxyphenyl)pyruvate <-> prephenate + NAD(+)  (cytosol)

33496. MNXR146106_c
   CO2 + 3-(4-hydroxyphenyl)pyruvate + NADPH <-> NADP(+) + prephenate  (cytosol)

33497. MNXR137233_c
   NADP(+) <-> NADPH  (cytosol)

33498. MNXR137273_c
   3-keto-C20-CoA + NADPH <-> NADP(+) + 3-hydroxy-C20-CoA  (cytosol)

33499. MNXR137276_c
   3-hydroxy-C26-CoA + NADP(+) <-> 3-keto-C26-CoA + NADPH  (cytosol)

33500. MNXR137199_c
   3-keto-C26-CoA + CO2 + CoA <-> malonyl-CoA + C24-CoA  (cytosol)

33501. MNXR122921_c
   H(+) + tetradecanoyl-CoA + malonyl-CoA <-> 3-oxohexadecanoyl-CoA + CO2 + CoA  (cytosol)

33502. MNXR167586_c
   H(+) + 3-oxohexadecanoyl-CoA + NADPH <-> (3R)-hydroxyhexadecanoyl-CoA + NADP(+)  (cytosol)

33503. MNXR157364_c
   2 H(+) + FADH2 + (3R)-hydroxyhexadecanoyl-CoA <-> FAD + hexadecanoyl-CoA + H2O  (cytosol)

33504. MNXR131205_c
   hexadecanoyl-CoA + 1-Acyl-sn-glycero-3-phosphoethanolamine <-> 1-Acyl-2-palmitoyl-sn-glycero-3-phosphoethanolamine + CoA  (cytosol)

33505. MNXR132960_c
   (2E)-hexadecenoyl-CoA + Ferrocenium hexafluorophosphate <-> hexadecanoyl-CoA + Ferricenium hexafluorophosphate  (cytosol)

33506. MNXR135445_c
   hexadecanoyl-CoA <-> CoA  (cytosol)

33507. MNXR137305_c
   hexadecanoyl-CoA + O2 <-> hexadecanoyl-9-ene-CoA + 2 H2O  (cytosol)

33508. MNXR137209_c
   hexadecanoyl-9-ene-acid + ATP + CoA <-> diphosphate + hexadecanoyl-9-ene-CoA + AMP  (cytosol)

33509. MNXR137331_c
   trans-2-C161-CoA + H2O2 <-> hexadecanoyl-9-ene-CoA + O2  (cytosol)

33510. MNXR137324_c
   hexadecanoyl-CoA + O2 <-> trans-2-C16-CoA + H2O2  (cytosol)

33511. MNXR137180_c
   trans-3-C16-CoA <-> trans-2-C16-CoA  (cytosol)

33512. MNXR137347_c
   trans-2,4-C16-CoA + NADPH <-> NADP(+) + trans-2-C16-CoA  (cytosol)

33513. MNXR137355_c
   hexadecanoyl-CoA + NADP(+) <-> trans-2-C16-CoA + NADPH  (cytosol)

33514. MNXR137279_c
   (2S)-2-acetolactate + NADPH <-> 3-hydroxy-3-methyl-2-oxobutanoate + NADP(+)  (cytosol)

33515. MNXR137278_c
   3-hydroxy-3-methyl-2-oxobutanoate <-> 3-methyl-2-oxobutanoate  (cytosol)

33516. MNXR152647_c
   H(+) + (R)-lipoamide + 3-methyl-2-oxobutanoate <-> CO2 + S(8)-(2-methylpropanoyl)dihydrolipoamide  (cytosol)

33517. MNXR190202_c
   2-methylpropanoyl-CoA + (R)-dihydrolipoamide <-> CoA + S(8)-(2-methylpropanoyl)dihydrolipoamide  (cytosol)

33518. MNXR153859_c
   2 hydroxy 3 methyl butanoate + NAD(+) <-> NADH + 3-methyl-2-oxobutanoate  (cytosol)

33519. MNXR153975_c
   CO2 + 2-methylbutanal <-> 3-methyl-2-oxobutanoate  (cytosol)

33520. MNXR155462_c
   D Valine + FAD + H2O <-> FADH2 + NH4(+) + 3-methyl-2-oxobutanoate  (cytosol)

33521. MNXR137605_c
   2 H(+) + nitrite + 3 ubiquinol-8 <-> 3 ubiquinone-8 + NH4(+) + 2 H2O  (cytosol)

33522. MNXR137746_c
   1-piperideine + NH4(+) + H2O2 <-> O2 + cadaverine  (cytosol)

33523. MNXR130368_c
   carbamoyl phosphate + cadaverine <-> H(+) + N-carbamoylcadaverine + phosphate  (cytosol)

33524. MNXR150254_c
   sparteine <-> cadaverine  (cytosol)

33525. MNXR150486_c
   2 H(+) + 4 L-alanine + 17-Oxosparteine + 3 H2O <-> 4 pyruvate + 3 cadaverine  (cytosol)

33526. MNXR146590_c
   pyruvate + NH4(+) + indole <-> L-tryptophan + H2O  (cytosol)

33527. MNXR145476_c
   CO2 + tryptamine <-> H(+) + L-tryptophan  (cytosol)

33528. MNXR145727_c
   H2O2 + formaldehyde + L-tryptophan <-> 3-(1H-indol-3-yl)-2-(methylamino)propanoic acid + O2 + H2O  (cytosol)

33529. MNXR145728_c
   H2O2 + formaldehyde + L-tryptophan <-> N(alpha)-methyl-L-tryptophan + O2 + H2O  (cytosol)

33530. MNXR145729_c
   H2O2 + formaldehyde + L-tryptophan <-> N-Methyltryptophan + O2 + H2O  (cytosol)

33531. MNXR146413_c
   2 H(+) + (1S,2R)-1-C-(indol-3-yl)glycerol 3-phosphate + L-serine <-> glyceraldehyde 3-phosphate + L-tryptophan + H2O  (cytosol)

33532. MNXR146531_c
   2 H(+) + D-tagatofuranose 1,6-bisphosphate <-> glyceraldehyde 3-phosphate + dihydroxyacetone phosphate  (cytosol)

33533. MNXR146573_c
   2 H(+) + dihydroxyacetone phosphate <-> glyceraldehyde 3-phosphate  (cytosol)

33534. MNXR146588_c
   H(+) + ATP + D-glyceraldehyde <-> ADP + glyceraldehyde 3-phosphate  (cytosol)

33535. MNXR147072_c
   H(+) + NADP(+) + sn-glycerol 3-phosphate <-> NADPH + glyceraldehyde 3-phosphate  (cytosol)

33536. MNXR147144_c
   4 H(+) + (2R)-3-phosphoglycerate + NADPH <-> NADP(+) + glyceraldehyde 3-phosphate + H2O  (cytosol)

33537. MNXR137280_c
   acetohydroxybutyrate + NADPH <-> (2R,3R)-2,3-dihydroxy-3-methylpentanoate + NADP(+)  (cytosol)

33538. MNXR145320_c
   (2R,3R)-2,3-dihydroxy-3-methylpentanoate + NADP(+) <-> H(+) + (S)-2-ethyl-2-hydroxy-3-oxobutanoate + NADPH  (cytosol)

33539. MNXR145322_c
   (R)-3-Hydroxy-3-methyl-2-oxopentanoate <-> (S)-2-ethyl-2-hydroxy-3-oxobutanoate  (cytosol)

33540. MNXR151587_c
   CO2 + (S)-2-ethyl-2-hydroxy-3-oxobutanoate <-> H(+) + 2-oxobutanoate + pyruvate  (cytosol)

33541. MNXR156181_c
   NADH + CO2 + 2-oxobutanoate <-> D-erythro-3-Methylmalate + NAD(+)  (cytosol)

33542. MNXR153205_c
   D-erythro-3-Methylmalate <-> Citraconate + H2O  (cytosol)

33543. MNXR96729_c
   Citramalate <-> Citraconate + H2O  (cytosol)

33544. MNXR94921_c
   NADH + 2-methyl-3-oxosuccinate <-> D-erythro-3-Methylmalate + NAD(+)  (cytosol)

33545. MNXR137251_c
   NADH + 3-keto-octanoyl-CoA <-> 3-hydroxyoctanoyl-CoA + NAD(+)  (cytosol)

33546. MNXR137243_c
   trans-delta2-octaenoyl-CoA + H2O <-> 3-hydroxyoctanoyl-CoA  (cytosol)

33547. MNXR168854_c
   (2E)-octenoyl-CoA + H2O <-> 3-hydroxyoctanoyl-CoA  (cytosol)

33548. MNXR137252_c
   3-hydroxyhexanoyl-CoA + NAD(+) <-> NADH + 3-oxohexanoyl-CoA  (cytosol)

33549. MNXR152737_c
   acetyl-CoA + butanoyl-CoA <-> 3-oxohexanoyl-CoA + CoA  (cytosol)

33550. MNXR188804_c
   3-oxohexanoyl-CoA + NADPH <-> (R)-Hydroxyhexanoyl-CoA + NADP(+)  (cytosol)

33551. MNXR152613_c
   (R)-Hydroxyhexanoyl-CoA + sulfaniumyl group <-> CoA + (R)-3-Hydroxyhexanoyl-[acyl-carrier protein]  (cytosol)

33552. MNXR152636_c
   Trans-Hex-2-enoyl-[acyl-carrier protein] + H2O <-> (R)-3-Hydroxyhexanoyl-[acyl-carrier protein]  (cytosol)

33553. MNXR152674_c
   NADP(+) + (R)-3-Hydroxyhexanoyl-[acyl-carrier protein] <-> 3-Oxohexanoyl-[acyl-carrier protein] + NADPH  (cytosol)

33554. MNXR94963_c
   CO2 + 3-Oxohexanoyl-[acyl-carrier protein] + sulfaniumyl group <-> carboxyacetyl-[acyl-carrier protein] + Butyryl-ACP (n-C4:0ACP)  (cytosol)

33555. MNXR150749_c
   CO2 + 3-Ketoglutaryl-[acp] methyl ester + Acyl-carrier protein <-> Malonyl-[acp] methyl ester + carboxyacetyl-[acyl-carrier protein]  (cytosol)

33556. MNXR176055_c
   CO2 + a 3-oxoglutaryl-[acp] methyl ester + CoA <-> Malonyl-[acp] methyl ester + Malonyl-acyl-carrierprotein-  (cytosol)

33557. MNXR183288_c
   CO2 + 3-Ketoglutaryl-[acp] methyl ester + ACP <-> Malonyl-[acp] methyl ester + Malonyl-acyl-carrierprotein-  (cytosol)

33558. MNXR174039_c
   O-(S-3-oxo-(11Z)-octadecenoylpantetheine-4'-phosphoryl)-L-serine residue + CO2 + ACP <-> O-(S-9Z-hexadecenoylpantetheine-4'-phosphoryl)-L-serine residue + Malonyl-acyl-carrierprotein-  (cytosol)

33559. MNXR122855_c
   (9Z)-hexadecenoate + a soluble [acyl-carrier protein] <-> O-(S-9Z-hexadecenoylpantetheine-4'-phosphoryl)-L-serine residue + H2O  (cytosol)

33560. MNXR175795_c
   O-[S-(2E,9Z-hexadecadienoylpantetheine)-4'-phosphoryl]-L-serine residue + NADPH <-> NADP(+) + O-(S-9Z-hexadecenoylpantetheine-4'-phosphoryl)-L-serine residue  (cytosol)

33561. MNXR175796_c
   a reduced unknown two electron carrier + O-(S-hexadecanoylpantetheine-4'-phosphoryl)-L-serine residue <-> O-(S-9Z-hexadecenoylpantetheine-4'-phosphoryl)-L-serine residue + Acceptor  (cytosol)

33562. MNXR177211_c
   a reduced unknown two electron carrier + O-(S-hexadecanoylpantetheine-4'-phosphoryl)-L-serine residue + O2 <-> O-(S-9Z-hexadecenoylpantetheine-4'-phosphoryl)-L-serine residue + Acceptor + 2 H2O  (cytosol)

33563. MNXR177495_c
   (9Z)-hexadecenoate + ACP <-> O-(S-9Z-hexadecenoylpantetheine-4'-phosphoryl)-L-serine residue + H2O  (cytosol)

33564. MNXR178071_c
   O-(S-3-oxo-(11Z)-octadecenoylpantetheine-4'-phosphoryl)-L-serine residue + CO2 + (Z)-3-oxooctadec-13-enoyl-ACP + ACP <-> (Z)-hexadec-11-enoyl-ACP + O-(S-9Z-hexadecenoylpantetheine-4'-phosphoryl)-L-serine residue + Malonyl-acyl-carrierprotein-  (cytosol)

33565. MNXR184415_c
   1-myristoyl-2-palmitoleoyl phosphatidate + ACP <-> O-(S-9Z-hexadecenoylpantetheine-4'-phosphoryl)-L-serine residue + 1-tetradecanoyl-sn-glycerol 3-phosphate  (cytosol)

33566. MNXR184882_c
   O-(S-9Z-hexadecenoylpantetheine-4'-phosphoryl)-L-serine residue + 2 Oxidized-ferredoxins + 2 H2O <-> 2 Reduced-ferredoxins + O-(S-hexadecanoylpantetheine-4'-phosphoryl)-L-serine residue + O2  (cytosol)